32022.895 (emmamglass/Bacterial_Pathogens_GENRE_Database): Inositol phosphate metabolism
Organism: Campylobacter jejuni subsp. jejuni
5 reactions and 2 genes.
The model file names no subsystems; reactions are grouped by the subsystem or pathway that their identifiers have in BiGG, VMH, KEGG or MetaCyc, so a group may be only a fragment of its pathway.
The model names genes by KEGG entries, such as cspf:CSF_1180. These are probably homologs, not this organism's own genes.

reaction | equation | compartment | EC | gene rule | PMID
rxn16798_c: D-Chiro-Inositol:Nad+ Oxidoreductase | (+)-chiro-inositol + NAD <=> (2R,3R,4S,5S,6R)-2,3,4,5,6-pentahydroxycyclohexanone + NADH + H+ | cytosol | 1.1.1.18, 1.1.1.369 | cspf:CSF_1180 | -
rxn28169_c: 1D-myo-Inositol 4-phosphate phosphohydrolase | Inositol 4-phosphate + H2O => Phosphate + L-Inositol | cytosol | 3.1.3.25 | cje:Cj0128c | -
rxn06046_c: CDPdiacylglycerol:myo-inositol 3-phosphatidyltransferase | L-Inositol + CDP-diacylglycerol <=> 1-Phosphatidyl-myo-inositol + CMP + H+ | cytosol | 2.7.8.11 | - | -
rxn06362_c: 1-Phosphatidyl-D-myo-inositol inositolphosphohydrolase | H2O + 1-Phosphatidyl-myo-inositol <=> H+ + Inositol 1-phosphate + 1,2-Diacyl-sn-glycerol | cytosol | 3.1.4.3, 4.6.1.13 | - | -
rxn30897_c: 1D-myo-Inositol 1-phosphate phosphohydrolase | Inositol 1-phosphate + H2O => Phosphate + L-Inositol | cytosol | 3.1.3.25 | cje:Cj0128c | -